pairedModel_1A01_Kbase.sbml_3B05_Kbase (ashi198/FBA_analysis): Reactions with no subsystem (part 5 of 9)
Organism: an organism or community that the file does not name
2232 reactions.

reaction | equation | compartment | EC | gene rule | PMID
6 methyl 3 hydroxy octanoyl ACP hydro lyase | 6 methyl 3 hydroxy octanoyl ACP <-> H2O + 6 methyl trans oct 2 enoyl ACP | cytosol_0 | - | - | -
5 Carboxymethyl 2 hydroxymuconate delta2 delta4 2 oxo delta3 isomerase | 5 Carboxymethyl 2 hydroxymuconate <-> 5 Carboxy 2 oxohept 3 enedioate | cytosol_0 | - | - | -
2 3 Cyclic CMP 3 nucleotidohydrolase | H2O + 2 3 Cyclic CMP -> H plus + 3 CMP | cytosol_0 | - | - | -
3 hydroxyacyl acyl carrier protein dehydratase n C12 1 | R 3 hydroxy cis dodec 5 enoyl acyl carrier protein <-> H2O + trans 3 cis 5 dodecenoyl acyl carrier protein | cytosol_0 | - | - | -
ATP GDP phosphotransferase | ATP + GDP <-> ADP + GTP | cytosol_0 | - | - | -
ATP lipoate adenylyltransferase | ATP + Lipoate -> PPi + Lipoyl AMP | cytosol_0 | - | - | -
Adenosine 5 monophosphate phosphohydrolase | H2O + AMP -> Phosphate + Adenosine | cytosol_0 | - | - | -
3 hydroxyacyl acyl carrier protein dehydratase n C18 1 | R 3 hydroxy cis vacc 11 enoyl acyl carrier protein <-> H2O + trans 3 cis 11 vacceoyl acyl carrier protein | cytosol_0 | - | - | -
superoxide superoxide oxidoreductase | O2 + H2O2 -> 2 H plus + 2 O2 | cytosol_0 | - | - | -
14 methyl 3 hydroxy hexa decanoyl ACP hydro lyase | 14 methyl 3 hydroxy hexa decanoyl ACP <-> H2O + 14 methyl trans hexa dec 2 enoyl ACP | cytosol_0 | - | - | -
GTP 7 8 8 9 dihydrolase | H2O + GTP -> H plus + Formate + 7 8 Dihydroneopterin 3 triphosphate | cytosol_0 | - | - | -
2 Amino 4 hydroxy 6 erythro 1 2 3 trihydroxypropyl dihydropteridine triphosphate phosphohydrolase alkaline optimum | 3 H2O + 7 8 Dihydroneopterin 3 triphosphate -> 3 H plus + 3 Phosphate + Dihydroneopterin | cytosol_0 | - | - | -
2 amino 4 hydroxy 6 D erythro 1 2 3 trihydroxypropyl 7 8 dihydropteridine glycolaldehyde lyase | Dihydroneopterin <-> Glycolaldehyde + 6 hydroxymethyl dihydropterin | cytosol_0 | - | - | -
ATP 2 amino 4 hydroxy 6 hydroxymethyl 7 8 dihydropteridine 6 pyrophosphotransferase | ATP + 6 hydroxymethyl dihydropterin -> 2 Amino 4 hydroxy 6 hydroxymethyl 7 8 dihydropteridinediphosphate + H plus + AMP | cytosol_0 | - | - | -
aldehyde dehydrogenase aminoacetaldehyde NAD | H2O + NAD + Aminoacetaldehyde -> 2 H plus + Glycine + NADH | cytosol_0 | - | - | -
R04175 | 2 Oxo 6 aminocaproate -> H plus + H2O + delta1 Piperideine 2 carboxylate | cytosol_0 | - | - | -
Cytidine 5 monophosphate phosphohydrolase | CMP + H2O -> Phosphate + Cytidine | cytosol_0 | - | - | -
GTP cytidine 5 phosphotransferase | GTP + Cytidine -> H plus + CMP + GDP | cytosol_0 | - | - | -
ATP cytidine 5 phosphotransferase | ATP + Cytidine -> H plus + ADP + CMP | cytosol_0 | - | - | -
UTP cytidine 5 phosphotransferase | Cytidine + UTP -> H plus + CMP + UDP | cytosol_0 | - | - | -
RXN0 6979c | H2O + Ala Leu -> L Alanine + L Leucine | cytosol_0 | - | - | -
2 3 Cyclic UMP 3 nucleotidohydrolase | H2O + 2 3 Cyclic UMP -> H plus + 3 UMP | cytosol_0 | - | - | -
ATP L homoserine O phosphotransferase | ATP + L Homoserine -> H plus + ADP + O Phospho L homoserine | cytosol_0 | - | - | -
O phospho L homoserine phosphate lyase adding waterL threonine forming | H2O + O Phospho L homoserine -> Phosphate + L Threonine | cytosol_0 | - | - | -
R04336 | L 2 Amino 6 oxopimelate -> H plus + H2O + tetrahydrodipicolinate | cytosol_0 | - | - | -
1D myo Inositol 3 phosphate phosphohydrolase | H2O + Inositol 3 phosphate -> Phosphate + L Inositol | cytosol_0 | - | - | -
D Galacturonate aldose ketose isomerase | D Galacturonate <-> D Tagaturonate | cytosol_0 | - | - | -
D Galacturonate aldose ketose isomerase | galacturonate <-> D Tagaturonate | cytosol_0 | - | - | -
15 methyl 3 hydroxy hexa decanoyl ACP hydro lyase | 15 methyl 3 hydroxy hexa decanoyl ACP <-> H2O + 15 methyl trans hexa dec 2 enoyl ACP | cytosol_0 | - | - | -
FACOAL170anteiso | ATP + CoA + fa12 -> PPi + AMP + fa12coa | cytosol_0 | - | - | -
2 Hydroxy 6 oxonona 2 4 diene 1 9 dioate succinylhydrolase | H2O + 2 Hydroxy 6 oxonona 2 4 diene 1 9 dioate -> H plus + Succinate + Oxopent 4 enoate | cytosol_0 | - | - | -
R02601 | H2O + Oxopent 4 enoate -> 4 Hydroxy 2 oxovalerate | cytosol_0 | - | - | -
P1 P4 bis5 adenosyl tetraphosphate nucleotidebisphosphohydrolase | H2O + AppppA -> 2 ADP | cytosol_0 | - | - | -
fatty acid CoA thioesterase tetradecenoate | H2O + Tetradecenoyl CoA -> 2 H plus + CoA + tetradecenoate | cytosol_0 | - | - | -
3 hydroxyacyl acyl carrier protein dehydratase n C16 1 | R 3 hydroxy cis palm 9 eoyl acyl carrier protein <-> H2O + trans 3 cis 9 palmitoleoyl acyl carrier protein | cytosol_0 | - | - | -
polyphosphate kinase | ATP + Phosphate <-> PPi + ADP | cytosol_0 | - | - | -
ATP D ribose 5 phosphotransferase | ATP + D Ribose -> H plus + ADP + ribose 5 phosphate | cytosol_0 | - | - | -
hydrogen peroxide hydrogen peroxide oxidoreductase | 2 H2O + O2 -> 2 H2O2 | cytosol_0 | - | - | -
Imidazole acetaldehyde NAD plus oxidoreductase | H2O + NAD + Imidazole acetaldehyde -> 2 H plus + NADH + 4 Imidazoleacetate | cytosol_0 | - | - | -
isohexadecanoyl Diacylglycerol kinase | ATP + 1 2 Diisohexadecanoyl sn glycerol -> ADP + 1 2 diisohexadecanoyl sn glycerol 3 phosphate | cytosol_0 | - | - | -
Lysophospholipase L2 2 acylglycerophosphoglycerol n C14 1 | H2O + 2 Acyl sn glycero 3 phosphoglycerol tetradec 7 enoyl -> H plus + tetradecenoate + Glycerophosphoglycerol | cytosol_0 | - | - | -
iron III dicitrate transport via ABC system | ATP [cytosol_0] + H2O [cytosol_0] + 2 Citrate [extracellular space] + fe3 [extracellular space] -> H plus [cytosol_0] + ADP [cytosol_0] + Phosphate [cytosol_0] + 2 Citrate [cytosol_0] + fe3 [cytosol_0] | several | - | - | -
diacylglycerol kinase n C18 0 | ATP + 1 2 Diacyl sn glycerol dioctadecanoyl -> ADP + 1 2 dioctadecanoyl sn glycerol 3 phosphate | cytosol_0 | - | - | -
Carbon dioxide ammonia ligase ADP forming carbamate phosphorylating | 2 ATP + H2O + CO2 + NH3 -> 3 H plus + 2 ADP + Phosphate + Carbamoylphosphate | cytosol_0 | - | - | -
Arbutin 6 phosphate glucohydrolase | H2O + Arbutin 6P -> beta D Glucose 6 phosphate + Quinol | cytosol_0 | - | - | -
R06789 | H2O + 2 Hydroxy 6 ketononatrienedioate -> H plus + Fumarate + Oxopent 4 enoate | cytosol_0 | - | - | -
2 3 Dihydroxy 3 methylpentanoate hydro lyase | 2 3 Dihydroxy 3 methylvalerate -> H2O + 3MOP | cytosol_0 | - | - | -
1D myo Inositol 4 phosphate phosphohydrolase | H2O + Inositol 4 phosphate -> Phosphate + L Inositol | cytosol_0 | - | - | -
S 3 Hydroxyisobutyryl CoA hydro lyase | H2O + Methacrylyl CoA <-> S 3 Hydroxyisobutyryl CoA | cytosol_0 | - | - | -
ADP ribose ribophosphohydrolase | H2O + ADPribose -> 2 H plus + AMP + ribose 5 phosphate | cytosol_0 | - | - | -
2S 3S 3 Hydroxy 2 methylbutanoyl CoA hydro liase | 2 methyl 3 hydroxy butyryl CoA <-> H2O + Tiglyl CoA | cytosol_0 | - | - | -
13 methyl 3 hydroxy tetra decanoyl ACP hydro lyase | 13 methyl 3 hydroxy tetra decanoyl ACP <-> H2O + 13 methyl trans tetra dec 2 enoyl ACP | cytosol_0 | - | - | -
6 phospho beta glucosidase | H2O + Salicin 6P -> Saligenin + D glucose 6 phosphate | cytosol_0 | - | - | -
O phospho L serine phosphohydrolase | H2O + phosphoserine -> Phosphate + L Serine | cytosol_0 | - | - | -
isoheptadecanoyl Diacylglycerol kinase | ATP + 1 2 Diisoheptadecanoyl sn glycerol <-> ADP + 1 2 diisoheptadecanoyl sn glycerol 3 phosphate | cytosol_0 | - | - | -
3 hydroxyacyl acyl carrier protein dehydratase n C18 0 | R 3 Hydroxyoctadecanoyl acyl carrierprotein <-> H2O + trans octadec 2 enoyl acyl carrier protein | cytosol_0 | - | - | -
hydrogenobyrinic acid a c diamide cobalt cobalt ligase ADP forming | ATP + H2O + Co2 plus + Hydrogenobyrinate diamide -> 2 H plus + ADP + Phosphate + CobIIyrinate diamide | cytosol_0 | - | - | -
D glycero beta D manno heptose 7 phosphate aldose ketose isomerase | Sedoheptulose7 phosphate <-> D Glycero D manno heptose7 phosphate | cytosol_0 | - | - | -
ATP D glycero beta D manno heptose 7 phosphate 1 phosphotransferase | ATP + D Glycero D manno heptose7 phosphate -> H plus + ADP + D Glycero D manno heptose1 7 bisphosphate | cytosol_0 | - | - | -
D glycero beta D manno heptose 1 7 bisphosphate 7 phosphohydrolase | H2O + D Glycero D manno heptose1 7 bisphosphate -> Phosphate + D Glycero D manno heptose1 phosphate | cytosol_0 | - | - | -
ATP D glycero beta D manno heptose 1 phosphate adenylyltransferase | ATP + D Glycero D manno heptose1 phosphate -> PPi + ADP D glycero D manno heptose | cytosol_0 | - | - | -
10 methyl 3 hydroxy dodecanoyl ACP hydro lyase | 10 methyl 3 hydroxy dodecanoyl ACP <-> H2O + 10 methyl trans dodec 2 enoyl ACP | cytosol_0 | - | - | -
ATP sulfate adenylyltransferase | ATP + Sulfate -> PPi + APS | cytosol_0 | - | - | -
3R 3 Hydroxybutanoyl acyl carrier protein hydro lyase | D 3 Hydroxyhexanoyl acp <-> H2O + 2E Hexenoyl acp | cytosol_0 | - | - | -
Propionyladenylate CoA propionyltransferase | CoA + Propionyladenylate -> H plus + AMP + Propionyl CoA | cytosol_0 | - | - | -
R06063 | H2O + 5 Hydroxyisourate -> H plus + CO2 + R Allantoin | cytosol_0 | - | - | -
P1 P4 bis5 uridyl tetraphosphate uridylohydrolase | H2O + UppppU -> H plus + UMP + UTP | cytosol_0 | - | - | -
Uridine triphosphate pyrophosphohydrolase | H2O + UTP -> PPi + 2 H plus + UMP | cytosol_0 | - | - | -
UTP ammonia ligase ADP forming | ATP + NH3 + UTP -> 2 H plus + ADP + Phosphate + CTP | cytosol_0 | - | - | -
ATP UDP phosphotransferase | ATP + UDP <-> ADP + UTP | cytosol_0 | - | - | -
nitric oxide NADPH2 oxygen oxidoreductase | NADH + 2 O2 + 2 NO -> H plus + NAD + 2 Nitrate | cytosol_0 | - | - | -
Acetoacetate CoA ligase AMP forming | ATP + CoA + Acetoacetate -> PPi + H plus + AMP + Acetoacetyl CoA | cytosol_0 | - | - | -
anteisopentadecanoyl Diacylglycerol kinase | ATP + 1 2 Dianteisopentadecanoyl sn glycerol <-> ADP + 1 2 dianteisopentadecanoyl sn glycerol 3 phosphate | cytosol_0 | - | - | -
ATP GTP 3 diphosphotransferase | ATP + GTP -> 2 H plus + AMP + Guanosine 5 triphosphate 3 diphosphate | cytosol_0 | - | - | -
guanosine 3 diphosphate 5 triphosphate 5 phosphohydrolase | H2O + Guanosine 5 triphosphate 3 diphosphate -> H plus + Phosphate + Guanosine 3 5 bisdiphosphate | cytosol_0 | - | - | -
guanosine 3 5 bisdiphosphate 3 diphosphohydrolase | H2O + Guanosine 3 5 bisdiphosphate -> PPi + GDP | cytosol_0 | - | - | -
ATP diphosphate lyase cyclizing 3 5 cyclic AMP forming | ATP -> PPi + H plus + cAMP | cytosol_0 | - | - | -
O Phospho 4 hydroxy L threonine phospho lyase adding water | H2O + 4 Phosphonooxy threonine -> Phosphate + 4 Hydroxy L threonine | cytosol_0 | - | - | -
Thiamin hydrolase | H2O + Thiamin -> H plus + Toxopyrimidine + 4 Methyl 5 2 hydroxyethyl thiazole | cytosol_0 | - | - | -
ATP 4 methyl 5 2 hydroxyethyl thiazole 2 phosphotransferase | ATP + 4 Methyl 5 2 hydroxyethyl thiazole -> H plus + ADP + 4 Methyl 5 2 phosphoethyl thiazole | cytosol_0 | - | - | -
9 methyl 3 hydroxy decanoyl ACP hydro lyase | 9 methyl 3 hydroxy decanoyl ACP <-> H2O + 9 methyl trans dec 2 enoyl ACP | cytosol_0 | - | - | -
Lysophospholipase L2 2 acylglycerophosphoethanolamine n C14 1 | H2O + 2 Acyl sn glycero 3 phosphoethanolamine tetradec 7 enoyl -> H plus + Glycerophosphoethanolamine + tetradecenoate | cytosol_0 | - | - | -
NAD plus phosphohydrolase | H2O + NAD -> 2 H plus + AMP + Nicotinamide ribonucleotide | cytosol_0 | - | - | -
Nicotinamide ribonucleotide phosphohydrolase | H2O + Nicotinamide ribonucleotide -> Phosphate + N Ribosylnicotinamide | cytosol_0 | - | - | -
ATP nicotinamide nucleotide adenylyltransferase | ATP + Nicotinamide ribonucleotide -> PPi + NAD | cytosol_0 | - | - | -
Propanoate CoA ligase ADP forming | ATP + CoA + Propionate -> ADP + Phosphate + Propionyl CoA | cytosol_0 | - | - | -
R04293 | 2 Amino 3 carboxymuconate semialdehyde -> H2O + Quinolinate | cytosol_0 | - | - | -
FACOAL140ISO | ATP + CoA + fa1 -> PPi + AMP + fa1coa | cytosol_0 | - | - | -
cellobiose glucohydrolase | H2O + CELB -> 2 D Glucose | cytosol_0 | - | - | -
O acetyl L homoserine hydrogen sulfide S 3 amino 3 carboxypropyltransferase | H2S + O Acetyl L homoserine -> Homocysteine + Acetate | cytosol_0 | - | - | -
ATP pyridoxine 5 phosphotransferase | ATP + Pyridoxol -> H plus + ADP + Pyridoxine phosphate | cytosol_0 | - | - | -
Pyridoxine 5 phosphate oxygen oxidoreductase | Pyridoxine phosphate + O2 -> H2O2 + Pyridoxal phosphate | cytosol_0 | - | - | -
pyridoxal 5 phosphate phosphohydrolase | H2O + Pyridoxal phosphate -> Phosphate + Pyridoxal | cytosol_0 | - | - | -
ATP pyridoxal 5 phosphotransferase | ATP + Pyridoxal -> H plus + ADP + Pyridoxal phosphate | cytosol_0 | - | - | -
ATP pyridoxal 5 phosphotransferase | ATP + PM -> H plus + ADP + Pyridoxamine phosphate | cytosol_0 | - | - | -
Pyridoxamine 5 phosphate oxygen oxidoreductase deaminating | H2O + O2 + Pyridoxamine phosphate -> NH3 + H2O2 + Pyridoxal phosphate | cytosol_0 | - | - | -
3R 3 Hydroxybutanoyl acyl carrier protein hydro lyase | D 3 Hydroxydodecanoyl acp <-> H2O + 2E Dodecenoyl acp | cytosol_0 | - | - | -
ATP cobIalamin Co beta adenosyltransferase | ATP + Cbl -> Triphosphate + Calomide | cytosol_0 | - | - | -
2 Phosphoglycolate phosphohydrolase | H2O + 2 Phosphoglycolate -> Phosphate + Glycolate | cytosol_0 | - | - | -
chitobiose N acetylglucosaminohydrolase | H2O + Chitobiose -> 2 N Acetyl D glucosamine | cytosol_0 | - | - | -
nitric oxide NADPH2 oxygen oxidoreductase | NADPH + 2 O2 + 2 NO -> H plus + NADP + 2 Nitrate | cytosol_0 | - | - | -
2 3 Cyclic AMP 3 nucleotidohydrolase | H2O + 2 3 Cyclic AMP -> H plus + 3 AMP | cytosol_0 | - | - | -
2 3 Cyclic GMP 3 nucleotidohydrolase | H2O + 2 3 Cyclic GMP -> H plus + Gp | cytosol_0 | - | - | -
4 Aminobutyraldehyde NAD plus oxidoreductase | H2O + NADP + 4 Aminobutanal -> 2 H plus + NADPH + GABA | cytosol_0 | - | - | -
FACOAL170ISO | ATP + CoA + fa11 -> PPi + AMP + fa11coa | cytosol_0 | - | - | -
GTP phosphohydrolase | H2O + GTP -> H plus + Phosphate + GDP | cytosol_0 | - | - | -
4 methyl 3 hydroxy hexanoyl ACP hydro lyase | 4 methyl 3 hydroxy hexanoyl ACP <-> H2O + 4 methyl trans hex 2 enoyl ACP | cytosol_0 | - | - | -
4 aminobutanal NAD plus 1 oxidoreductase | H2O + NAD + 4 Aminobutanal -> 2 H plus + NADH + GABA | cytosol_0 | - | - | -
2 Deoxyadenosine 5 monophosphate phosphohydrolase | H2O + dAMP -> Phosphate + Deoxyadenosine | cytosol_0 | - | - | -
FACOAL150ISO | ATP + CoA + fa3 -> PPi + AMP + fa3coa | cytosol_0 | - | - | -
R03634 | H2O + Stachyose -> Galactose + Melitose | cytosol_0 | - | - | -
Raffinose galactohydrolase | H2O + Melitose -> Galactose + Sucrose | cytosol_0 | - | - | -
D serine ammonia lyase | D Serine -> Pyruvate + NH3 | cytosol_0 | - | - | -
GTP diphosphohydrolase diphosphate forming | H2O + GTP -> PPi + 2 H plus + GMP | cytosol_0 | - | - | -
3R 3 Hydroxypalmitoyl acyl carrier protein hydro lyase | R 3 hydroxypalmitoyl acyl carrierprotein <-> H2O + 2E Hexadecenoyl acp | cytosol_0 | - | - | -
Lysophospholipase L2 2 acylglycerophosphotidate n C14 1 | H2O + 2 tetradec 7 enoyl sn glycerol 3 phosphate -> 2 H plus + Glycerol 3 phosphate + tetradecenoate | cytosol_0 | - | - | -
S 3 Hydroxybutanoyl CoA 3 epimerase | S 3 Hydroxybutyryl CoA <-> R 3 Hydroxybutanoyl CoA | cytosol_0 | - | - | -
murein D D endopeptidase murein4px4px4p periplasm | H2O + three disacharide linked murein units tetrapeptide crosslinked tetrapeptide A2pm D ala tetrapeptide corsslinked tetrapeptide A2pm D ala middle of chain <-> three disacharide linked murein units tetrapeptide crosslinked tetrapeptide A2pm D ala one uncrosslinked tetrapaptide middle of chain | cytosol_0 | - | - | -
diacylglycerol kinase n C12 0 | ATP + 1 2 Diacyl sn glycerol didodecanoyl -> ADP + 1 2 didodecanoyl sn glycerol 3 phosphate | cytosol_0 | - | - | -
2S 3R 3 Hydroxybutane 1 2 3 tricarboxylate hydro lyase | Methylisocitrate <-> H2O + cis 2 Methylaconitate | cytosol_0 | - | - | -
RXN0 5074c | H2O + XTP -> H plus + Phosphate + XDP | cytosol_0 | - | - | -
Gp4G hydrolase | H2O + GppppG <-> 2 GDP | cytosol_0 | - | - | -
ATP diphosphohydrolase diphosphate forming | ATP + H2O -> PPi + 2 H plus + AMP | cytosol_0 | - | - | -
5 hydroxyisourate amidohydrolase | H2O + 5 Hydroxyisourate -> H plus + 5 Hydroxy 2 oxo 4 ureido 2 5 dihydro 1H imidazole 5 carboxylate | cytosol_0 | - | - | -
R06605 | 5 Hydroxy 2 oxo 4 ureido 2 5 dihydro 1H imidazole 5 carboxylate -> CO2 + R Allantoin | cytosol_0 | - | - | -
6 phospho beta D glucosyl 1 4 D glucose 6 phosphoglucohydrolase | H2O + cellobiose 6 phoshate -> D Glucose + D glucose 6 phosphate | cytosol_0 | - | - | -
D mannonate hydro lyase | D Mannonate -> H2O + 2 keto 3 deoxygluconate | cytosol_0 | - | - | -
ATP 2 dehydro 3 deoxy D gluconate 6 phosphotransferase | ATP + 2 keto 3 deoxygluconate -> H plus + ADP + 2 Keto 3 deoxy 6 phosphogluconate | cytosol_0 | - | - | -
2 dehydro 3 deoxy D gluconate 6 phosphate D glyceraldehyde 3 phosphate lyase | 2 Keto 3 deoxy 6 phosphogluconate -> Pyruvate + Glyceraldehyde3 phosphate | cytosol_0 | - | - | -
ATP thiamine phosphotransferase | ATP + Thiamin -> H plus + ADP + Thiamine phosphate | cytosol_0 | - | - | -
ATP pantothenate 4 phosphotransferase | ATP + Pantetheine -> H plus + ADP + Phosphopantetheine | cytosol_0 | - | - | -
R06064 | H2O + 5 Hydroxyisourate -> H plus + CO2 + Allantoin | cytosol_0 | - | - | -
ATP dIDP phosphotransferase | ATP + dIDP <-> ADP + dITP | cytosol_0 | - | - | -
2 Deoxyinosine 5 triphosphate pyrophosphohydrolase | H2O + dITP -> PPi + 2 H plus + dIMP | cytosol_0 | - | - | -
4 Nitrophenyl phosphate phosphohydrolase | H2O + 4 Nitrophenyl phosphate -> Phosphate + PNP | cytosol_0 | - | - | -
S dihydroorotate quinone oxidoreductase | Ubiquinone 8 + S Dihydroorotate -> Ubiquinol 8 + Orotate | cytosol_0 | - | - | -
3 hydroxyacyl acyl carrier protein dehydratase n C14 1 | R 3 hydroxy cis myristol 7 eoyl acyl carrier protein <-> H2O + trans 3 cis 7 myristoleoyl acyl carrier protein | cytosol_0 | - | - | -
GTP 8 9 hydrolase | H2O + GTP -> Formamidopyrimidine nucleoside triphosphate | cytosol_0 | - | - | -
Pantoate beta alanine ligase AMP forming | ATP + Pantoate + beta Alanine -> PPi + 2 H plus + AMP + PAN | cytosol_0 | - | - | -
ATP pantothenate 4 phosphotransferase | ATP + PAN -> H plus + ADP + 4 phosphopantothenate | cytosol_0 | - | - | -
RXN0 5228c | L alanine D glutamate <-> L alanine L glutamate | cytosol_0 | - | - | -
D mannose 6 phosphate 1 6 phosphomutase | D mannose 6 phosphate <-> D Mannose1 phosphate | cytosol_0 | - | - | -
GTP alpha D mannose 1 phosphate guanylyltransferase | GTP + D Mannose1 phosphate -> PPi + GDP mannose | cytosol_0 | - | - | -
GDP D mannose 1 phosphate guanylyltransferase | GDP + D Mannose1 phosphate -> Phosphate + GDP mannose | cytosol_0 | - | - | -
ADP D glycero D manno heptose 6 epimerase | ADP D glycero D manno heptose <-> ADP L glycero D manno heptose | cytosol_0 | - | - | -
D glucuronate aldose ketose isomerase | Glucuronate <-> D Fructuronate | cytosol_0 | - | - | -
isotetradecanoyl Diacylglycerol kinase | ATP + 1 2 Diisotetradecanoyl sn glycerol <-> ADP + 1 2 diisotetradecanoyl sn glycerol 3 phosphate | cytosol_0 | - | - | -
S Lactoylglutathione hydrolase | H2O + R S Lactoylglutathione -> H plus + GSH + D Lactate | cytosol_0 | - | - | -
DLACTDEHYDROGFAD RXNcmetaexpCPD 9956 | Ubiquinone 8 + D Lactate -> Pyruvate + Ubiquinol 8 | cytosol_0 | - | - | -
Propanoate CoA ligase AMP forming | ATP + CoA + Propionate -> PPi + H plus + AMP + Propionyl CoA | cytosol_0 | - | - | -
L arogenate NAD plus oxidoreductase | NAD + Pretyrosine -> CO2 + NADH + L Tyrosine | cytosol_0 | - | - | -
ferrocytochrome c hydrogen peroxide oxidoreductase | 2 H2O + 2 Cytochrome c3 plus -> 2 H plus + H2O2 + 2 Cytochrome c2 plus | cytosol_0 | - | - | -
diacylglycerol kinase n C14 0 | ATP + 1 2 Diacyl sn glycerol ditetradecanoyl -> ADP + 1 2 ditetradecanoyl sn glycerol 3 phosphate | cytosol_0 | - | - | -
4 phosphonooxythreonine NAD oxidoreductase | NAD + 4 Phosphonooxy threonine -> CO2 + 3 Amino 2 oxopropyl phosphate + NADH | cytosol_0 | - | - | -
diacylglycerol kinase n C16 1 | ATP + 1 2 Diacyl sn glycerol dihexadec 9 enoyl -> ADP + 1 2 dihexadec 9 enoyl sn glycerol 3 phosphate | cytosol_0 | - | - | -
R05549 | H2O + Manninotriose -> Galactose + Melibiose | cytosol_0 | - | - | -
adenylyltransferase and sulfurtransferase MOCS3 | PPi + Carboxyadenylated MPT synthases -> ATP + MPT Synthases | cytosol_0 | - | - | -
D glycero alpha D manno heptose 7 phosphate aldose ketose isomerase | Sedoheptulose7 phosphate <-> D glycero alpha D manno Heptose 7 phosphate | cytosol_0 | - | - | -
RXN 8243c | H2O2 + 2 Oxo 6 aminocaproate -> H2O + CO2 + 5 Aminopentanoate | cytosol_0 | - | - | -
rxn46694 | FMNH2 + DMAP <-> Phosphate + 3 3 4 5 tetramethyl 7 2S 3S 4R 2 3 4 trihydroxy 5 phosphonatooxypentyl 2 3 dihydro 1H 7H naphtho1 8 fgpteridine 9 118H 10H dione | cytosol_0 | - | - | -
ATP lipoate adenylyltransferase | ATP + R Lipoic acid -> PPi + Lipoyl AMP | cytosol_0 | - | - | -
enterobactin FeIII binding spontaneous | fe3 + Enterobactin -> Fe enterochlin | extracellular space | - | - | -
succinate dehyrdogenase | FADH2 + Ubiquinone 8 -> H plus + FAD + Ubiquinol 8 | cytosol_0 | - | - | -
S Malate acceptor oxidoreductase | H plus + FAD + L Malate <-> Oxaloacetate + FADH2 | cytosol_0 | - | - | -
ATP oxaloacetate carboxy lyase transphosphorylatingphosphoenolpyruvate forming | ATP + Oxaloacetate -> ADP + CO2 + Phosphoenolpyruvate | cytosol_0 | - | - | -
ATP pyruvate 2 O phosphotransferase | H plus + ADP + Phosphoenolpyruvate -> ATP + Pyruvate | cytosol_0 | - | - | -
Pyruvate carbon dioxide ligase ADP forming | ATP + Pyruvate + H2CO3 <-> H plus + ADP + Phosphate + Oxaloacetate | cytosol_0 | - | - | -
phosphate oxaloacetate carboxy lyase adding phosphatephosphoenolpyruvate forming | H plus + Phosphate + Oxaloacetate <-> H2O + CO2 + Phosphoenolpyruvate | cytosol_0 | - | - | -
2 phospho D glycerate hydro lyase phosphoenolpyruvate forming | 2 Phospho D glycerate <-> H2O + Phosphoenolpyruvate | cytosol_0 | - | - | -
phosphoenolpyruvate D arabinose 5 phosphate C 1 carboxyvinyltransferase phosphate hydrolysing 2 carboxy 2 oxoethyl forming | H2O + Phosphoenolpyruvate + D Arabinose5 phosphate -> Phosphate + 3 Deoxy D manno octulosonate8 phosphate | cytosol_0 | - | - | -
3 Deoxy D manno octulosonate 8 phosphate 8 phosphohydrolase | H2O + 3 Deoxy D manno octulosonate8 phosphate -> Phosphate + KDO | cytosol_0 | - | - | -
CTP 3 deoxy D manno octulosonate cytidylyltransferase | CTP + KDO -> PPi + H plus + CMP KDO | cytosol_0 | - | - | -
oxalosuccinate carboxy lyase 2 oxoglutarate forming | H plus + Oxalosuccinate -> CO2 + 2 Oxoglutarate | cytosol_0 | - | - | -
R00621 | H plus + TPP + 2 Oxoglutarate -> CO2 + 3 Carboxy 1 hydroxypropyl ThPP | cytosol_0 | - | - | -
R03316 | Lipoamide + 3 Carboxy 1 hydroxypropyl ThPP <-> TPP + S Succinyldihydrolipoamide | cytosol_0 | - | - | -
pyruvate thiamin diphosphate acetaldehydetransferase decarboxylating | H plus + Pyruvate + TPP -> CO2 + 2 Hydroxyethyl ThPP | cytosol_0 | - | - | -
R03270 | Lipoamide + 2 Hydroxyethyl ThPP -> TPP + S Acetyldihydrolipoamide | cytosol_0 | - | - | -
S 2 Aceto 2 hydroxybutanoate pyruvate lyase carboxylating | 2 Hydroxyethyl ThPP + 2 Oxobutyrate <-> TPP + 2 Aceto 2 hydroxybutanoate | cytosol_0 | - | - | -
GramNegativeBiomass auto biomass | 40.1102 ATP + 0.50987 Glycine + 0.00280616 GSH + 0.179456 L Serine + 0.00280616 CoA + 0.00280616 UDP N acetylglucosamine + 35.5403 H2O + 0.219088 L Glutamate + 0.0761465 L Cysteine + 0.00280616 NAD + 0.00280616 FAD + 0.0145795 dCTP + 0.00280616 TPP + 0.285438 L Lysine + 0.00280616 ACP + DNA replication + 0.00280616 Ubiquinone 8 + 0.200831 L Aspartate + 0.135407 GTP + 0.00280616 Sulfate + 0.00280616 NADP + 0.0841036 CTP + 0.00280616 10 Formyltetrahydrofolate + 0.00280616 Putrescine + 0.00280616 5 Methyltetrahydrofolate + 0.00280616 S Adenosyl L methionine + 0.154519 L Phenylalanine + 0.184355 L Proline + 0.00280616 Pyridoxal phosphate + 0.219088 L Glutamine + 0.200831 L Asparagine + 0.0311453 phosphatidylethanolamine dioctadecanoyl + 0.427934 L Alanine + 0.00280616 Menaquinone 8 + 0.0311453 Phosphatidylglycerol dioctadecanoyl + 0.00280616 2 Demethylmenaquinone 8 + 0.00280616 Ca2 plus + 0.00280616 Cu2 plus + 0.00280616 Tetrahydrofolate + 0.246697 L Arginine + 0.0908319 UTP + 0.375389 L Leucine + 0.0174633 TTP + 0.0145795 dGTP + 0.00280616 K plus + 0.120677 L Tyrosine + 0.127801 L Methionine + 0.00280616 Heme + 0.00280616 Riboflavin + 0.00280616 FMN + 0.241799 L Isoleucine + 0.00280616 Zn2 plus + 0.0174633 dATP + 0.211073 L Threonine + 0.0792636 L Histidine + RNA transcription + 0.00280616 Spermidine + 0.352233 L Valine + 0.00280616 BIOT + Protein biosynthesis + 0.0472019 L Tryptophan + 0.00280616 Mg + 0.00280616 Co2 plus + 0.00280616 Calomide + 0.00280616 fe3 + 0.00280616 Cl + 0.00280616 Fe2 plus + 0.00280616 Siroheme + 0.0250106 Bactoprenyl diphosphate + 0.0250106 Peptidoglycan polymer n subunits + 0.0250106 core oligosaccharide lipid A + 0.00280616 Mn2 plus + 0.0311453 Stearoylcardiolipin B subtilis -> 0.484604 PPi + 40 H plus + 40 ADP + 39.9972 Phosphate + 0.00280616 apo ACP + 0.00280616 Cobinamide + 0.00280616 Dimethylbenzimidazole + 0.0250106 Peptidoglycan polymer n 1 subunits + Biomass | cytosol_0 | - | - | -
dihydrolipoylprotein NAD plus oxidoreductase | NAD + Dihydrolipolprotein <-> H plus + NADH + Lipoylprotein | cytosol_0 | - | - | -
NIRBD RXNc | 5 H plus + 3 NADH + Nitrite -> 2 H2O + 3 NAD + NH3 | cytosol_0 | - | - | -
glycerol NAD plus 2 oxidoreductase | NAD + Glycerol <-> H plus + NADH + Glycerone | cytosol_0 | - | - | -
NADH dehydrogenase menaquinone 8 0 protons | H plus + NADH + Menaquinone 8 -> NAD + Menaquinol 8 | cytosol_0 | - | - | -
fumarate reductase | Fumarate + Menaquinol 8 <-> Succinate + Menaquinone 8 | cytosol_0 | - | - | -
Succinate CoA ligase ADP forming | ATP + CoA + Succinate <-> ADP + Phosphate + Succinyl CoA | cytosol_0 | - | - | -
succinyl CoA enzyme N6 dihydrolipoyllysine S succinyltransferase | Succinyl CoA + Dihydrolipoamide <-> CoA + S Succinyldihydrolipoamide | cytosol_0 | - | - | -
Succinyl CoA 3 oxoadipate CoA transferase | 5 H plus + Succinyl CoA + 3 Oxoadipate <-> Succinate + 3 Oxoadipyl CoA | cytosol_0 | - | - | -
fumarate reductase complex ie FRD involved in anaerobic respiration repressed in aerobic respiration | Ubiquinone 8 + Succinate -> Fumarate + Ubiquinol 8 | cytosol_0 | - | - | -
S malate hydro lyase fumarate forming | L Malate <-> Fumarate + H2O | cytosol_0 | - | - | -
N6 1 2 dicarboxyethylAMP AMP lyase fumarate forming | Adenylosuccinate <-> Fumarate + AMP | cytosol_0 | - | - | -
2 Nomega L argininosuccinate arginine lyase fumarate forming | L Argininosuccinate <-> Fumarate + L Arginine | cytosol_0 | - | - | -
L arginine carboxy lyase agmatine forming | H plus + L Arginine -> CO2 + Agmatine | cytosol_0 | - | - | -
Agmatine amidinohydrolase | H2O + Agmatine -> Putrescine + Urea | cytosol_0 | - | - | -
Allantoate amidinohydrolase | H2O + Allantoate <-> Urea + Ureidoglycolate | cytosol_0 | - | - | -
4 Guanidinobutanoate amidinohydrolase | H2O + 4 Guanidinobutanoate <-> Urea + GABA | cytosol_0 | - | - | -
Urea amidohydrolase | 2 H plus + H2O + Urea -> CO2 + 2 NH3 | cytosol_0 | - | - | -
S ureidoglycolate urea lyase glyoxylate forming | Ureidoglycolate <-> Urea + Glyoxalate | cytosol_0 | - | - | -
acetyl CoA glyoxylate C acetyltransferase thioester hydrolysing carboxymethyl forming | Acetyl CoA + H2O + Glyoxalate -> H plus + CoA + L Malate | cytosol_0 | - | - | -
D glyceraldehyde 3 phosphate NAD plus oxidoreductase phosphorylating | Phosphate + NAD + Glyceraldehyde3 phosphate <-> H plus + NADH + 1 3 Bisphospho D glycerate | cytosol_0 | - | - | -
acetaldehyde NAD plus oxidoreductase CoA acetylating | CoA + NAD + Acetaldehyde <-> H plus + Acetyl CoA + NADH | cytosol_0 | - | - | -
Acetyl CoA acetyl CoA C acetyltransferase | 2 Acetyl CoA -> CoA + Acetoacetyl CoA | cytosol_0 | - | - | -
S 3 Hydroxybutanoyl CoA NAD plus oxidoreductase | NAD + S 3 Hydroxybutyryl CoA <-> H plus + NADH + Acetoacetyl CoA | cytosol_0 | - | - | -
S Lactate NAD plus oxidoreductase | NAD + L Lactate <-> H plus + Pyruvate + NADH | cytosol_0 | - | - | -
ATP pyruvate water phosphotransferase | ATP + H2O + Pyruvate -> 3 H plus + Phosphate + AMP + Phosphoenolpyruvate | cytosol_0 | - | - | -
dGTP pyruvate 2 O phosphotransferase | Pyruvate + dGTP <-> H plus + Phosphoenolpyruvate + dGDP | cytosol_0 | - | - | -
Phosphoenolpyruvate UDP N acetyl D glucosamine 1 carboxyvinyl transferase | UDP N acetylglucosamine + Phosphoenolpyruvate -> Phosphate + UDP N acetylglucosamine enolpyruvate | cytosol_0 | - | - | -
UDP N acetylmuramate NADP plus oxidoreductase | NADP + UDP MurNAc <-> H plus + NADPH + UDP N acetylglucosamine enolpyruvate | cytosol_0 | - | - | -
ATP riboflavin 5 phosphotransferase | ATP + Riboflavin <-> H plus + ADP + FMN | cytosol_0 | - | - | -
ATP FMN adenylyltransferase | ATP + FMN -> PPi + FAD | cytosol_0 | - | - | -
FMNH2 NADP plus oxidoreductase | 2 H plus + NADPH + FMN -> NADP + FMNH2 | cytosol_0 | - | - | -
rxn46694 | FMNH2 + DMAP <-> Phosphate + 3 3 4 5 tetramethyl 7 2S 3S 4R 2 3 4 trihydroxy 5 phosphonatooxypentyl 2 3 dihydro 1H 7H naphtho1 8 fgpteridine 9 118H 10H dione | cytosol_0 | - | - | -
carbonate hydro lyase carbon dioxide forming | H plus + H2CO3 <-> H2O + CO2 | cytosol_0 | - | - | -
Lactate NAD plus oxidoreductase | NAD + D Lactate <-> H plus + Pyruvate + NADH | cytosol_0 | - | - | -
L Alanine 2 oxoglutarate aminotransferase | 2 Oxoglutarate + L Alanine <-> Pyruvate + L Glutamate | cytosol_0 | - | - | -
UTP pyruvate 2 O phosphotransferase | Pyruvate + UTP -> H plus + UDP + Phosphoenolpyruvate | cytosol_0 | - | - | -
Phosphoenolpyruvate 3 phosphoshikimate 5 O 1 carboxyvinyl transferase | Phosphoenolpyruvate + 3 phosphoshikimate <-> Phosphate + 5 O 1 Carboxyvinyl 3 phosphoshikimate | cytosol_0 | - | - | -
5 O 1 Carboxyvinyl 3 phosphoshikimate phosphate lyase chorismate forming | 5 O 1 Carboxyvinyl 3 phosphoshikimate -> Phosphate + Chorismate | cytosol_0 | - | - | -
Chorismate pyruvate lyase amino accepting | L Glutamine + Chorismate -> H plus + Pyruvate + L Glutamate + Anthranilate | cytosol_0 | - | - | -
L Alanine glyoxylate aminotransferase | L Alanine + Glyoxalate <-> Glycine + Pyruvate | cytosol_0 | - | - | -
L Aspartate 4 semialdehyde hydro lyase adding pyruvate and cyclizing | Pyruvate + L Aspartate4 semialdehyde -> H plus + 2 H2O + Dihydrodipicolinate | cytosol_0 | - | - | -
Butanoyl CoA acceptor 2 3 oxidoreductase | H plus + NADH + Crotonyl CoA -> NAD + Butyryl CoA | cytosol_0 | - | - | -
butanoyl CoA acetyl CoA C butanoyltransferase | Acetyl CoA + Butyryl CoA <-> CoA + 3 Oxohexanoyl CoA | cytosol_0 | - | - | -
S hydroxyhexanoyl CoA NAD plus oxidoreductase | NAD + S Hydroxyhexanoyl CoA <-> H plus + NADH + 3 Oxohexanoyl CoA | cytosol_0 | - | - | -
sn Glycerol 3 phosphate acceptor 2 oxidoreductase | H plus + FAD + Glycerol 3 phosphate <-> FADH2 + Glycerone phosphate | cytosol_0 | - | - | -
D glyceraldehyde 3 phosphate aldose ketose isomerase | Glyceraldehyde3 phosphate <-> Glycerone phosphate | cytosol_0 | - | - | -
Sedoheptulose 1 7 bisphosphate D glyceraldehyde 3 phosphate lyase | Sedoheptulose 1 7 bisphosphate <-> Glycerone phosphate + D Erythrose4 phosphate | cytosol_0 | - | - | -
D fructose 1 6 bisphosphate D glyceraldehyde 3 phosphate lyase glycerone phosphate forming | D fructose 1 6 bisphosphate <-> Glycerone phosphate + Glyceraldehyde3 phosphate | cytosol_0 | - | - | -
D Fructose 1 phosphate D glyceraldehyde 3 phosphate lyase | D fructose 1 phosphate <-> Glycerone phosphate + D Glyceraldehyde | cytosol_0 | - | - | -
glycerone phosphate iminosuccinate alkyltransferase cyclizing | Glycerone phosphate + Iminoaspartate -> Phosphate + 2 H2O + Quinolinate | cytosol_0 | - | - | -
Nicotinate nucleotide pyrophosphate phosphoribosyltransferase carboxylating | H plus + PRPP + Quinolinate -> PPi + CO2 + Nicotinate ribonucleotide | cytosol_0 | - | - | -
Nicotinate D ribonucleotide phosphohydrolase | H2O + Nicotinate ribonucleotide -> Phosphate + Nicotinate D ribonucleoside | cytosol_0 | - | - | -
Nicotinamide D ribonucleotide amidohydrolase | H2O + Nicotinamide ribonucleotide <-> NH3 + Nicotinate ribonucleotide | cytosol_0 | - | - | -
ATP nicotinamide nucleotide adenylyltransferase | ATP + Nicotinate ribonucleotide <-> PPi + Deamido NAD | cytosol_0 | - | - | -
deamido NAD plus ammonia ligase AMP forming | ATP + NH3 + Deamido NAD -> PPi + 2 H plus + AMP + NAD | cytosol_0 | - | - | -
ethanol NAD plus oxidoreductase | NAD + Ethanol <-> H plus + NADH + Acetaldehyde | cytosol_0 | - | - | -
dihydronicotinamide adenine dinucleotide coenzyme Q reductase | H plus + NADH + Ubiquinone 8 -> NAD + Ubiquinol 8 | cytosol_0 | - | - | -
ATP D ribose 5 phosphate diphosphotransferase | ATP + ribose 5 phosphate <-> H plus + PRPP + AMP | cytosol_0 | - | - | -
Isocitrate NADP plus oxidoreductase | NADP + Isocitrate <-> H plus + Oxalosuccinate + NADPH | cytosol_0 | - | - | -
Nitrite reductase NADPH | 5 H plus + 3 NADPH + Nitrite -> 2 H2O + 3 NADP + NH3 | cytosol_0 | - | - | -
D glyceraldehyde 3 phosphate NADP plus oxidoreductase phosphorylating | H plus + NADPH + 1 3 Bisphospho D glycerate -> Phosphate + NADP + Glyceraldehyde3 phosphate | cytosol_0 | - | - | -
sedoheptulose 7 phosphate D glyceraldehyde 3 phosphate glyceronetransferase | Glyceraldehyde3 phosphate + Sedoheptulose7 phosphate <-> D Erythrose4 phosphate + D fructose 6 phosphate | cytosol_0 | - | - | -
beta D Glucose 6 phosphate ketol isomerase | beta D Glucose 6 phosphate <-> D fructose 6 phosphate | cytosol_0 | - | - | -
D Fructose 6 phosphate D glyceraldehyde 3 phosphate glycolaldehyde transferase | Glyceraldehyde3 phosphate + D fructose 6 phosphate <-> D Xylulose5 phosphate + D Erythrose4 phosphate | cytosol_0 | - | - | -
D Ribulose 5 phosphate 3 epimerase | D Ribulose5 phosphate <-> D Xylulose5 phosphate | cytosol_0 | - | - | -
Sedoheptulose 7 phosphate D glyceraldehyde 3 phosphate glycolaldehyde transferase | Glyceraldehyde3 phosphate + Sedoheptulose7 phosphate <-> D Xylulose5 phosphate + ribose 5 phosphate | cytosol_0 | - | - | -
D ribose 5 phosphate aldose ketose isomerase | ribose 5 phosphate <-> D Ribulose5 phosphate | cytosol_0 | - | - | -
D ribulose 5 phosphate formate lyase L 3 4 dihydroxybutan 2 one 4 phosphate forming | D Ribulose5 phosphate -> H plus + Formate + 3 4 dihydroxy 2 butanone4 phosphate | cytosol_0 | - | - | -
Formate NAD plus oxidoreductase | NAD + Formate -> NADH + CO2 | cytosol_0 | - | - | -
formamidopyrimidine nucleoside triphosphate amidohydrolase | H2O + Formamidopyrimidine nucleoside triphosphate <-> H plus + Formate + 2 5 Diaminopyrimidine nucleoside triphosphate | cytosol_0 | - | - | -
S Formylglutathione hydrolase | H2O + S Formylglutathione <-> H plus + GSH + Formate | cytosol_0 | - | - | -
glutathione hydrogen peroxide oxidoreductase | 2 GSH + H2O2 -> 2 H2O + Oxidized glutathione | cytosol_0 | - | - | -
S hydroxymethylglutathione synthase | GSH + Formaldehyde <-> S Hydroxymethylglutathione | cytosol_0 | - | - | -
S hydroxymethylglutathione dehydrogenase | NAD + S Hydroxymethylglutathione <-> H plus + NADH + S Formylglutathione | cytosol_0 | - | - | -
ATP D glucose 6 phosphotransferase | ATP + D Glucose <-> H plus + ADP + D glucose 6 phosphate | cytosol_0 | - | - | -
ATP NAD plus 2 phosphotransferase | ATP + NAD <-> H plus + ADP + NADP | cytosol_0 | - | - | -
3 Hydroxy 2 methylpropanoate NAD plus oxidoreductase | NAD + 3 Hydroxyisobutyrate <-> H plus + NADH + 3 Oxo 2 methylpropanoate | cytosol_0 | - | - | -
Dihydrolipoamide NAD plus oxidoreductase | NAD + Dihydrolipoamide <-> H plus + NADH + Lipoamide | cytosol_0 | - | - | -
Succinate acceptor oxidoreductase | H plus + FAD + Succinate -> Fumarate + FADH2 | cytosol_0 | - | - | -
fumarate reductase | Fumarate + 2 Demethylmenaquinol 8 <-> Succinate + 2 Demethylmenaquinone 8 | cytosol_0 | - | - | -
2S 3R 3 hydroxybutane 1 2 3 tricarboxylate pyruvate lyase succinate forming | Methylisocitrate <-> Pyruvate + Succinate | cytosol_0 | - | - | -
L Alanine 3 oxopropanoate aminotransferase | 3 Oxopropanoate + L Alanine <-> Pyruvate + beta Alanine | cytosol_0 | - | - | -
D Alanine 2 oxoglutarate aminotransferase | 2 Oxoglutarate + D Alanine <-> Pyruvate + D Glutamate | cytosol_0 | - | - | -
L Serine pyruvate aminotransferase | L Serine + Pyruvate <-> L Alanine + Hydroxypyruvate | cytosol_0 | - | - | -
RXN0 6977c | H2O + L alanylglycine <-> Glycine + L Alanine | cytosol_0 | - | - | -
gamma L glutamyl L cysteine glycine ligase ADP forming | ATP + Glycine + gamma Glutamylcysteine -> H plus + ADP + Phosphate + GSH | cytosol_0 | - | - | -
glutathione gamma glutamylaminopeptidase | GSH + H2O <-> L Glutamate + Cys Gly | cytosol_0 | - | - | -
L glutamate L cysteine gamma ligase ADP forming | ATP + L Glutamate + L Cysteine -> H plus + gamma Glutamylcysteine + ADP + Phosphate | cytosol_0 | - | - | -
Glycerol NAD plus oxidoreductase | NAD + Glycerol <-> H plus + NADH + D Glyceraldehyde | cytosol_0 | - | - | -
hydrogen sulfide NADP plus oxidoreductase | 3 H2O + 3 NADP + H2S <-> 3 H plus + 3 NADPH + Sulfite | cytosol_0 | - | - | -
protein dithiol NADP plus oxidoreductase | NADP + Protein dithiol <-> H plus + NADPH + Protein disulfide | cytosol_0 | - | - | -